One subsystem of CLasA4_BM7 (cristalzucsd/Liberibacter), a genome-scale metabolic model of an organism or community that the file does not name: 6 reactions and 4 genes.

reaction | equation | compartment | EC | gene rule | PMID
Dihydrofolate reductase | Nicotinamide adenine dinucleotide phosphate - reduced + H+ + 7,8-Dihydrofolate <=> Nicotinamide adenine dinucleotide phosphate + 5,6,7,8-Tetrahydrofolate | cytosol | 1.5.1.3 | VBICanLib130745_0896 | -
Phosphoribosylglycinamide formyltransferase | 10-Formyltetrahydrofolate + N1-(5-Phospho-D-ribosyl)glycinamide <=> H+ + 5,6,7,8-Tetrahydrofolate + N2-Formyl-N1-(5-phospho-D-ribosyl)glycinamide | cytosol | 2.1.2.2 | VBICanLib130745_0681 | -
Methylenetetrahydrofolate dehydrogenase (NADP) | Nicotinamide adenine dinucleotide phosphate + 5,10-Methylenetetrahydrofolate <=> Nicotinamide adenine dinucleotide phosphate - reduced + 5,10-Methenyltetrahydrofolate | cytosol | 1.5.1.5 | VBICanLib130745_0745 | -
Methenyltetrahydrofolate cyclohydrolase | H2O + 5,10-Methenyltetrahydrofolate <=> H+ + 10-Formyltetrahydrofolate | cytosol | 1.5.1.15, 3.5.4.9 | VBICanLib130745_0745 | -
Formyltetrahydrofolate deformylase | H2O + 10-Formyltetrahydrofolate => H+ + 5,6,7,8-Tetrahydrofolate + Formate | cytosol | 3.5.1.10 | VBICanLib130745_0591 | -
5 10 methylenetetrahydrofolatereductase  NADPH | Nicotinamide adenine dinucleotide phosphate - reduced + 2 H+ + 5,10-Methylenetetrahydrofolate => Nicotinamide adenine dinucleotide phosphate + 5-Methyltetrahydrofolate | cytosol | 1.5.1.20 | - | -

Subsystem: One Carbon pool by folate